Fructose and mannose metabolism - Cellulomonas sp. ATA003
KEGG pathway cela00051
Organism: Cellulomonas sp. ATA003 (Prokaryotes > Bacteria > Actinomycetota > Cellulomonas)
Genes are placed on KEGG's reference pathway by orthology. The organism may not use every step.
Only part of this genome's gene assignments is listed here.
Class: Metabolism > Carbohydrate metabolism

[Reactions]
  D-Mannose 1-phosphate => GDP-mannose. GTP + D-Mannose 1-phosphate <=> Diphosphate + GDP-mannose (R00885, EC 2.7.7.13). Catalysed by mannose-1-phosphate guanylyltransferase: REH70_15090.
  D-Fructose 1,6-bisphosphate <=> D-Glyceraldehyde 3-phosphate. D-Fructose 1,6-bisphosphate <=> Glycerone phosphate + D-Glyceraldehyde 3-phosphate (R01068, EC 4.1.2.13). Catalysed by fructose-bisphosphate aldolase, class II: fbaA (REH70_18105).
  D-Glyceraldehyde 3-phosphate <=> Glycerone phosphate (R01015, EC 5.3.1.1). Catalysed by triosephosphate isomerase (TIM): tpiA (REH70_07880).
  D-Fructose 1-phosphate <=> Glycerone phosphate + D-Glyceraldehyde (R02568, EC 4.1.2.13). Catalysed by fructose-bisphosphate aldolase, class II: fbaA.
  L-Rhamnose <=> L-Rhamnulose (R02437, EC 5.3.1.14). Catalysed by L-rhamnose isomerase / sugar isomerase: rhaI (REH70_08920).
  alpha-D-Glucose <=> D-Fructose (R00878, EC 5.3.1.5). Catalysed by xylose isomerase: xylA (REH70_16990).
